Purine synthesis in Salmonella enterica subsp enterica serovar Agona str 11 A 05
Subsystem of AGORA2 Salmonella enterica subsp enterica serovar Agona str 11 A 05, a genome-scale metabolic model of Salmonella enterica subsp enterica serovar Agona str 11 A 05, version 2.01. It holds 13 reactions and 13 genes.

reaction | equation | compartment | EC | gene rule | PMID
adenylsuccinate lyase | N6-(1,2-Dicarboxyethyl)-AMP ⇌ AMP + Fumarate | cytosol | 4.3.2.2 | (SA11_RS16695 or WP_000423763.1) or (WP_000423763.1 or SA11_RS16695) | -
adenylosuccinate lyase | (S)-2-[5-Amino-1-(5-phospho-D-ribosyl)imidazole-4-carboxamido]succinate ⇌ 5-Amino-1-(5-Phospho-D-ribosyl)imidazole-4-carboxamide + Fumarate | cytosol | 4.3.2.2 | (SA11_RS16695 or WP_000423763.1) or (WP_000423763.1 or SA11_RS16695) | -
Phosphoribosylaminoimidazolecarboxamide Formyltransferase | 10-Formyltetrahydrofolate + 5-Amino-1-(5-Phospho-D-ribosyl)imidazole-4-carboxamide ⇌ 5-Formamido-1-(5-phospho-D-ribosyl)imidazole-4-carboxamide + 5,6,7,8-Tetrahydrofolate | cytosol | 2.1.2.3 | 1265643.3.4659_12.peg | -
IMP Cyclohydrolase | H2O + IMP ⇌ 5-Formamido-1-(5-phospho-D-ribosyl)imidazole-4-carboxamide | cytosol | 2.1.2.3, 3.5.4.10 | 1265643.3.4659_12.peg | -
Glutamine Phosphoribosyldiphosphate Amidotransferase | L-glutamine + H2O + 5-Phospho-alpha-D-ribose 1-diphosphate → L-glutamate + Diphosphate + 5-Phospho-beta-D-ribosylamine | cytosol | 2.4.2.14 | 1265643.3.567.peg | -
phosphoribosylglycinamide synthetase | ATP + Glycine + 5-Phospho-beta-D-ribosylamine → ADP + N1-(5-Phospho-D-ribosyl)glycinamide + H+ + phosphate | cytosol | 6.3.4.13 | 1265643.3.4660.peg | -
phosphoribosylglycinamide formyltransferase, irreversible | 10-Formyltetrahydrofolate + N1-(5-Phospho-D-ribosyl)glycinamide → N2-Formyl-N1-(5-phospho-D-ribosyl)glycinamide + H+ + 5,6,7,8-Tetrahydrofolate | cytosol | 2.1.2.2 | 1265643.3.1964_3.peg | -
Phosphoribosylformylglycinamidine Synthase | ATP + N2-Formyl-N1-(5-phospho-D-ribosyl)glycinamide + L-glutamine + H2O → ADP + 2-(Formamido)-N1-(5-phospho-D-ribosyl)acetamidine + L-glutamate + H+ + phosphate | cytosol | 6.3.5.3 | 1265643.3.2037_5_6.peg or 1265643.3.2037_5_6.peg | -
phosphoribosylaminoimidazole synthase | ATP + 2-(Formamido)-N1-(5-phospho-D-ribosyl)acetamidine → ADP + 5-amino-1-(5-phospho-D-ribosyl)imidazole + 2 H+ + phosphate | cytosol | 6.3.3.1 | 1265643.3.1963_8.peg | -
Phosphoribosylaminoimidazole carboxylase | 5-amino-1-(5-phospho-D-ribosyl)imidazole + ATP + Bicarbonate → 5-amino-1-(5-phospho-D-ribosyl)imidazole-4-carboxylate + ADP + H+ + phosphate | cytosol | 4.1.1.21 | 1265643.3.802_15.peg | -
phosphoribosylaminoimidazolesuccinocarboxamide synthase | 5-amino-1-(5-phospho-D-ribosyl)imidazole-4-carboxylate + L-aspartate + ATP → (S)-2-[5-Amino-1-(5-phospho-D-ribosyl)imidazole-4-carboxamido]succinate + ADP + H+ + phosphate | cytosol | 6.3.2.6 | 1265643.3.1947_10.peg | -
GAR transformylase-T | ATP + Formate + N1-(5-Phospho-D-ribosyl)glycinamide → ADP + N2-Formyl-N1-(5-phospho-D-ribosyl)glycinamide + H+ + phosphate | cytosol | 2.1.2.- | WP_000173431.1 or SA11_RS19495 | -
Insosine Kinase | ATP + Inosine → ADP + H+ + IMP | cytosol | 2.7.1.73 | SA11_RS10205 | -

Genes: SA11_RS16695, WP_000423763.1, 1265643.3.4659_12.peg, 1265643.3.802_15.peg, 1265643.3.1964_3.peg, WP_000173431.1, SA11_RS19495, 1265643.3.567.peg, SA11_RS10205, 1265643.3.4660.peg, 1265643.3.1963_8.peg, 1265643.3.1947_10.peg, 1265643.3.2037_5_6.peg